Organism: Caenorhabditis elegans
Category: Metabolic

## Summary
A triglyceride (TG, triacylglycerol, TAG, or triacylglyceride) is an ester derived from glycerol and three fatty acids. Triglycerides are the main constituents of body fat in humans and other animals, as well as vegetable fat (Wikipedia). De novo biosynthesis of triglycerides is also known as the phosphatidic acid pathway. All membrane-localized enzymes are coloured dark green in the image. First, dihydroxyacetone phosphate (or glycerone phosphate) from glycolysis is used by the cytoplasmic enzyme glycerol-3-phosphate dehydrogenase [NAD(+)] to synthesize sn-glycerol 3-phosphate. Second, the mitochondrial outer membrane enzyme glycerol-3-phosphate acyltransferase esterifies an acyl-group to the sn-1 position of sn-glycerol 3-phosphate to form 1-acyl-sn-glycerol 3-phosphate (lysophosphatidic acid or LPA). The next three steps are localized to the endoplasmic reticulum membrane. The enzyme 1-acyl-sn-glycerol-3-phosphate acyltransferase converts LPA into phosphatidic acid (1,2-diacyl-sn-glycerol 3-phosphate) by esterifying an acyl-group to the sn-2 position of the glycerol backbone. Next, phosphatidate phosphatase catalyzes the conversion of phosphatidic acid into diacylglycerol. Last, the enzyme diacylglycerol O-acyltransferase synthesizes triacylglycerol from diacylglycerol and a fatty acyl-CoA.

## Steps
1. NADH + Dihydroxyacetone phosphate + Hydrogen Ion => NAD + Glycerol 3-phosphate; catalysed by Glycerol-3-phosphate dehydrogenase [NAD(+)], cytoplasmic (gpdh-2)
2. Palmitoleyl-CoA + Glycerol 3-phosphate => Coenzyme A + LPA(16:1(9Z)/0:0); catalysed by Probable glycerol-3-phosphate acyltransferase, mitochondrial (acl-6)
3. Transport: LPA(16:1(9Z)/0:0) [Mitochondrial Outer Membrane] => LPA(16:1(9Z)/0:0) [Endoplasmic Reticulum Membrane]
4. Eicosanoyl-CoA + LPA(16:1(9Z)/0:0) => Coenzyme A + PA(16:1(9Z)/20:0); catalysed by Putative 1-acyl-sn-glycerol-3-phosphate acyltransferase acl-1 (acl-1)
5. Water + PA(16:1(9Z)/20:0) => DG(16:1(9Z)/20:0/0:0) + Phosphate; catalysed by LiPIN (Mammalian lipodystrophy associated) homolog (lpin-1)
6. DG(16:1(9Z)/20:0/0:0) + Meadoyl-CoA => Coenzyme A + TG(16:1(9Z)/20:0/20:3(5Z,8Z,11Z)); catalysed by O-acyltransferase (mboa-2)

## Linked pathways
Glycolysis via Dihydroxyacetone phosphate

## Proteins
Probable glycerol-3-phosphate dehydrogenase 2 (gpdh-2, P34517); O-acyltransferase (mboa-2, Q9NCE1); LiPIN (Mammalian lipodystrophy associated) homolog (lpin-1, Q9XXT5); Putative 1-acyl-sn-glycerol-3-phosphate acyltransferase acl-1 (acl-1, Q93841); Probable glycerol-3-phosphate acyltransferase, mitochondrial (acl-6, Q22949)

## Metabolites
Coenzyme A; DG(16:1(9Z)/20:0/0:0); Dihydroxyacetone phosphate; Eicosanoyl-CoA; Glycerol 3-phosphate; Hydrogen Ion; LPA(16:1(9Z)/0:0); Meadoyl-CoA; NAD; NADH; PA(16:1(9Z)/20:0); Palmitoleyl-CoA; Phosphate; TG(16:1(9Z)/20:0/20:3(5Z,8Z,11Z)); Water

## References
PMID 8944226, PMID 28978773, PMID 26121959

Pathway: De Novo Triacylglycerol Biosynthesis TG(16:1(9Z)/20:0/20:3(5Z,8Z,11Z)) (SMP0085929, PW086948)